# Secondary Metabolites: Leucine Biosynthesis (SMP0464705)

Organism: Escherichia coli E24377A
Category: Metabolite Pathway / Metabolic
Propagated by homology from SMP0000996

## Summary
Leucine biosynthesis involves a five-step conversion process starting with a 3-methyl-2-oxovaleric acid interacting with acetyl-CoA and a water molecule through a 2-isopropylmalate synthase resulting in Coenzyme A, hydrogen Ion and 2-isopropylmalic acid. The latter compound reacts with isopropylmalate isomerase which dehydrates the compound resulting in a Isopropylmaleate. This compound reacts with water through a isopropylmalate isomerase resulting in 3-isopropylmalate. This compound interacts with a NAD-driven D-malate / 3-isopropylmalate dehydrogenase results in 2-isopropyl-3-oxosuccinate. This compound interacts spontaneously with hydrogen resulting in the release of carbon dioxide and ketoleucine. Ketoleucine interacts in a reversible reaction with L-glutamic acid through a branched-chain amino-acid aminotransferase resulting in Oxoglutaric acid and L-leucine. 2-isopropylmalate synthase and terminal transaminase TyrB can both be suppressed by leucine. 2-keto-isovalerate and tyrosine can both inhibit the TyrB, which lead to absence of IlvE activity. Without IlvE activity, 2-ketoisocaproate could not convert to leucine since branched-chain amino-acid aminotransferase (IlvE) is the only enzyme to facilitate the reaction.

## References
PMID 1630901, PMID 9278503, PMID 16738553, PMID 2124684, PMID 9003442, PMID 8875643, PMID 9086278, PMID 9097040, PMID 3897211, PMID 392469, PMID 3550695, PMID 3521591, PMID 3907634, PMID 3308851